Propanoate metabolism in Escherichia coli O157 H7 str 2149
Subsystem of AGORA2 Escherichia coli O157 H7 str 2149, a genome-scale metabolic model of Escherichia coli O157 H7 str 2149, version 2.01. It holds 11 reactions and 13 genes.

1. Acetoacetyl Coenzyme A:Acetate Coa-Transferase (AACOAT), EC 6.2.1.16
   Acetoacetate + ATP + CoA => Acetoacetyl-CoA + AMP + Diphosphate  (cytosol)
   Genes: A4C44_RS11665 and unknown gene
   Rhea 16120; KEGG R01357; MetaNetX MNXR95136

2. Methylmalonyl-CoA mutase (MMM2r), EC 5.4.99.2
   Succinyl-CoA <=> (R)-methylmalonyl-CoA(5-)  (cytosol)
   Genes: A4C44_RS04725
   MetaNetX MNXR3604

3. 2-Oxobutanoate formate lyase (OBTFL), EC 2.3.1.54
   2-Oxobutanoate + CoA => Formate + Propanoyl-CoA  (cytosol)
   Genes: (A4C44_RS18870 or A4C44_RS26415 or A4C44_RS03660) or A4C44_RS03660
   MetaNetX MNXR3938

4. 2-Methylcitrate Synthase (MCITS), EC 2.3.3.5
   H2O + Oxaloacetate + Propanoyl-CoA => 2-methylcitrate(3-) + CoA + H+  (cytosol)
   Genes: A4C44_RS21990
   Rhea 23783; KEGG R00931; MetaNetX MNXR101417

5. 2-methylcitrate dehydratase (MCITD), EC 4.2.1.79
   2-methylcitrate(3-) => (Z)-but-2-ene-1,2,3-tricarboxylate + H2O  (cytosol)
   Genes: A4C44_RS21985
   MetaNetX MNXR33677

6. 2-methylisocitrate dehydratase (MICITD), EC 4.2.1.99
   (Z)-but-2-ene-1,2,3-tricarboxylate + H2O => (2S,3R)-3-hydroxybutane-1,2,3-tricarboxylate  (cytosol)

7. methylisocitrate lyase (MCITL2), EC 4.1.3.30
   (2S,3R)-3-hydroxybutane-1,2,3-tricarboxylate <=> Pyruvate + Succinate  (cytosol)
   Genes: A4C44_RS21995
   MetaNetX MNXR3442

8. Phosphate acetyltransferase (PTA2), EC 2.3.1.8
   phosphate + Propanoyl-CoA => CoA + Propanoyl phosphate  (cytosol)
   Genes: A4C44_RS07910
   MetaNetX MNXR4501

9. Propionate kinase (PPAKr), EC 2.7.2.1
   ADP + Propanoyl phosphate <=> ATP + Propionate  (cytosol)
   Genes: (A4C44_RS07915 or A4C44_RS03655) or A4C44_RS03655
   MetaNetX MNXR4375

10. Acetate Coenzyme A Ligase (ADP-Forming) (ACCOAL), EC 6.2.1.13
   ATP + CoA + Propionate => ADP + phosphate + Propanoyl-CoA  (cytosol)
   Genes: A4C44_RS21980 and A4C44_RS25660
   MetaNetX MNXR95221

11. Acetyl Coenzyme A Synthase (Propionate) (ACS2), EC 6.2.1.17
   ATP + CoA + Propionate => AMP + Propanoyl-CoA + Diphosphate  (cytosol)
   Genes: A4C44_RS21980
   MetaNetX MNXR95222